One subsystem of target_model_Cluster07_nrps (kaist-sbml/gem), a genome-scale metabolic model of an organism or community that the file does not name: 4 reactions and 11 genes.

1. RX:glutathione R-transferase
   halide + R-S-glutathione <=> Reduced glutathione + RX  (cytoplasm)
   Genes: XNR_RS07385 or XNR_RS26330 or XNR_RS23985 or XNR_RS27410 or XNR_RS21335 or XNR_RS24540 or XNR_RS27710

2. L-glutamate:L-cysteine gamma-ligase (ADP-forming)
   H+ + ADP + Phosphate + L-gamma-glutamyl-L-cysteinate(1-) <=> L-Glutamate + ATP + L-Cysteine  (cytoplasm)
   Genes: XNR_RS28130

3. tryparedoxin:hydroperoxide oxidoreductase
   CH3OO- + Tryparedoxin <=> a primary alcohol + Tryparedoxin disulfide + H2O  (cytoplasm)
   Genes: XNR_RS20400 or XNR_RS27910 or XNR_RS19310

4. trypanothione:hydroperoxide oxidoreductase
   a primary alcohol + trypanothione disulfide(1+) + H2O <=> CH3OO- + trypanothione(1+)  (cytoplasm)
   Genes: XNR_RS20400 or XNR_RS27910 or XNR_RS19310

Genes: XNR_RS07385, XNR_RS26330, XNR_RS23985, XNR_RS27410, XNR_RS21335, XNR_RS24540, XNR_RS27710, XNR_RS20400, XNR_RS27910, XNR_RS19310, XNR_RS28130

Subsystem: Glutathione metabolism